One subsystem of v4.1.2 (Halion1/dFBA-Y.lipo), a genome-scale metabolic model of Yarrowia lipolytica: 36 reactions and 35 genes.

1. alanyl-tRNA synthetase, EC 6.1.1.7
   ATP + L-alanine + tRNA(Ala) -> AMP + diphosphate + Ala-tRNA(Ala)  (cytoplasm)
   Genes: YALI0B04180g
   Evidence: PMID 7761427
   Note: Reaction included due to bidirectional BLAST with S. cerevisiae gene, added by getModelFromHomology

2. amidase, EC 6.3.5.7
   4-guanidinobutanamide + H2O -> 4-guanidinobutanoic acid + ammonium  (cytoplasm)
   Genes: YALI0F23441g
   Note: Reaction included due to orthology and bidirectional BLAST with S. cerevisiae gene, added by getModelFromHomology

3. arginyl-tRNA synthetase, EC 6.1.1.19
   ATP + L-arginine + tRNA(Arg) -> AMP + Arg-tRNA(Arg) + diphosphate  (cytoplasm)
   Genes: YALI0E17985g
   Note: Reaction included due to orthology and bidirectional BLAST with S. cerevisiae gene, added by getModelFromHomology

4. arginyl-tRNA synthetase, EC 6.1.1.19
   ATP + L-arginine + tRNA(Arg), mitchondrial -> AMP + Arg-tRNA(Arg) + diphosphate  (mitochondrion)
   Genes: YALI0E17985g
   Note: Reaction included due to orthology and bidirectional BLAST with S. cerevisiae gene, added by getModelFromHomology

5. Asparaginyl-tRNA synthetase, EC 6.1.1.22
   ATP + L-asparagine + tRNA(Asn) -> AMP + Asn-tRNA(Asn) + diphosphate  (cytoplasm)
   Genes: YALI0E05005g
   Evidence: PMID 9605503
   Note: Reaction included due to orthology and bidirectional BLAST with S. cerevisiae gene, added by getModelFromHomology

6. asparaginyl-tRNA synthetase, miotchondrial, EC 6.1.1.22
   ATP + L-asparagine + tRNA(Asn), mitchondrial -> AMP + diphosphate + Asn-tRNA(Asn)  (mitochondrion)
   Genes: YALI0E04939g
   Evidence: PMID 9605503
   Note: Reaction included due to bidirectional BLAST with S. cerevisiae gene, added by getModelFromHomology

7. Aspartyl-tRNA synthetase, EC 6.1.1.12
   ATP + L-aspartate + tRNA(Asp) -> AMP + Asp-tRNA(Asp) + diphosphate  (cytoplasm)
   Genes: YALI0D22264g
   Evidence: PMID 3902099
   Note: Reaction included due to orthology and bidirectional BLAST with S. cerevisiae gene, added by getModelFromHomology

8. Aspartyl-tRNA synthetase, EC 6.1.1.12
   ATP + L-aspartate + tRNA(Asp), mitchondrial -> AMP + Asp-tRNA(Asp) + diphosphate  (mitochondrion)
   Genes: YALI0F26433g
   Evidence: PMID 2668951
   Note: Reaction included due to orthology and bidirectional BLAST with S. cerevisiae gene, added by getModelFromHomology

9. cysteinyl-tRNA synthetase, EC 6.1.1.16
   ATP + L-cysteine + tRNA(Cys) -> AMP + Cys-tRNA(Cys) + diphosphate  (cytoplasm)
   Genes: YALI0D15268g
   Evidence: PMID 9523015
   Note: Reaction included due to orthology and bidirectional BLAST with S. cerevisiae gene, added by getModelFromHomology

10. glutaminyl-tRNA synthetase, EC 6.1.1.18
   ATP + L-glutamine + tRNA(Gln) -> AMP + diphosphate + Gln-tRNA(Gln)  (cytoplasm)
   Genes: YALI0C03674g
   Evidence: PMID 2991203
   Note: Reaction included due to orthology and bidirectional BLAST with S. cerevisiae gene, added by getModelFromHomology

11. glutamyl-tRNA synthetase, EC 6.1.1.17
   ATP + L-glutamate + tRNA(Glu) -> AMP + diphosphate + Glu-tRNA(Glu)  (cytoplasm)
   Genes: YALI0E28468g
   Note: Reaction included due to orthology and bidirectional BLAST with S. cerevisiae gene, added by getModelFromHomology

12. glutamyl-tRNA synthetase, EC 6.1.1.17
   ATP + L-glutamate + tRNA(Glu), mitchondrial -> AMP + diphosphate + Glu-tRNA(Glu)  (mitochondrion)
   Genes: YALI0E17919g
   Evidence: PMID 7607232
   Note: Reaction included due to orthology and bidirectional BLAST with S. cerevisiae gene, added by getModelFromHomology

13. glycyl-tRNA synthetase, EC 6.1.1.14
   ATP + L-glycine + tRNA(Gly) -> AMP + diphosphate + Gly-tRNA(Gly)  (cytoplasm)
   Genes: YALI0E14597g
   Evidence: PMID 10874035
   Note: Reaction included due to bidirectional BLAST with S. cerevisiae gene, added by getModelFromHomology

14. histidyl-tRNA synthetase, EC 6.1.1.21
   ATP + L-histidine + tRNA(His) -> AMP + diphosphate + His-tRNA(His)  (cytoplasm)
   Genes: YALI0E13123g
   Evidence: PMID 1459448
   Note: Reaction included due to orthology and bidirectional BLAST with S. cerevisiae gene, added by getModelFromHomology

15. histidyl-tRNA synthetase, EC 6.1.1.21
   ATP + L-histidine + tRNA(His), mitchondrial -> AMP + diphosphate + His-tRNA(His)  (mitochondrion)
   Genes: YALI0E13123g
   Evidence: PMID 1459448
   Note: Reaction included due to orthology and bidirectional BLAST with S. cerevisiae gene, added by getModelFromHomology

16. isoleucyl-tRNA synthetase, EC 6.1.1.5
   ATP + L-isoleucine + tRNA(Ile) -> AMP + diphosphate + Ile-tRNA(Ile)  (cytoplasm)
   Genes: YALI0A00264g
   Evidence: PMID 7619074
   Note: Reaction included due to orthology and bidirectional BLAST with S. cerevisiae gene, added by getModelFromHomology

17. isoleucyl-tRNA synthetase, EC 6.1.1.5
   ATP + L-isoleucine + tRNA(Ile), mitchondrial -> AMP + diphosphate + Ile-tRNA(Ile)  (mitochondrion)
   Genes: YALI0C10780g
   Evidence: PMID 7607232
   Note: Reaction included due to orthology and bidirectional BLAST with S. cerevisiae gene, added by getModelFromHomology

18. leucyl-tRNA synthetase, EC 6.1.1.4
   ATP + L-leucine + tRNA(Leu) -> AMP + diphosphate + Leu-tRNA(Leu)  (cytoplasm)
   Genes: YALI0E24607g
   Evidence: PMID 9742237
   Note: Reaction included due to orthology and bidirectional BLAST with S. cerevisiae gene, added by getModelFromHomology

19. leucyl-tRNA synthetase, EC 6.1.1.4
   ATP + L-leucine + tRNA(Leu), mitchondrial -> AMP + diphosphate + Leu-tRNA(Leu)  (mitochondrion)
   Genes: YALI0F02299g
   Evidence: PMID 1990003
   Note: Reaction included due to orthology and bidirectional BLAST with S. cerevisiae gene, added by getModelFromHomology

20. lysyl-tRNA synthetase, EC 6.1.1.6
   ATP + L-lysine + tRNA(Lys) -> AMP + diphosphate + Lys-tRNA(Lys)  (cytoplasm)
   Genes: YALI0F16291g
   Evidence: PMID 2903861
   Note: Reaction included due to orthology and bidirectional BLAST with S. cerevisiae gene, added by getModelFromHomology

21. lysyl-tRNA synthetase, EC 6.1.1.6
   ATP + L-lysine + tRNA(Lys), mitchondrial -> AMP + diphosphate + Lys-tRNA(Lys)  (mitochondrion)
   Genes: YALI0D23639g
   Evidence: PMID 2016746
   Note: Reaction included due to orthology with S. cerevisiae gene, added by getModelFromHomology

22. methionyl-tRNA synthetase, EC 6.1.1.10
   ATP + L-methionine + tRNA(Met) -> AMP + diphosphate + Met-tRNA(Met)  (cytoplasm)
   Genes: YALI0F29843g
   Evidence: PMID 6304034
   Note: Reaction included due to orthology and bidirectional BLAST with S. cerevisiae gene, added by getModelFromHomology

23. methionyl-tRNA synthetase, EC 6.1.1.10
   ATP + L-methionine + tRNA(Met), mitchondrial -> AMP + diphosphate + Met-tRNA(Met)  (mitochondrion)
   Genes: YALI0D03619g
   Evidence: PMID 2645139
   Note: Reaction included due to orthology and bidirectional BLAST with S. cerevisiae gene, added by getModelFromHomology

24. methionyl-tRNA formyltransferase, EC 2.1.2.9
   10-formyl-THF + Met-tRNA(Met) -> fMet-tRNA(fMet) + H+ + THF  (mitochondrion)
   Genes: YALI0F06820g
   Note: Reaction included due to orthology with S. cerevisiae gene, added by getModelFromHomology

25. phenylalanyl-tRNA synthetase, EC 6.1.1.20
   ATP + L-phenylalanine + tRNA(Phe) -> AMP + diphosphate + Phe-tRNA(Phe)  (cytoplasm)
   Genes: YALI0D16643g and YALI0E22979g
   Evidence: PMID 3049607
   Note: Reaction included due to bidirectional BLAST with S. cerevisiae gene, added by getModelFromHomology

26. phenylalanyl-tRNA synthetase, EC 6.1.1.20
   ATP + L-phenylalanine + tRNA(Phe), mitchondrial -> AMP + diphosphate + Phe-tRNA(Phe)  (mitochondrion)
   Genes: YALI0C18535g
   Evidence: PMID 3029120
   Note: Reaction included due to orthology and bidirectional BLAST with S. cerevisiae gene, added by getModelFromHomology

27. prolyl-tRNA synthetase, EC 6.1.1.15
   ATP + L-proline + tRNA(Pro) -> AMP + diphosphate + H+ + Pro-tRNA(Pro)  (cytoplasm)
   Genes: YALI0E05027g
   Note: Reaction included due to orthology and bidirectional BLAST with S. cerevisiae gene, added by getModelFromHomology

28. seryl-tRNA synthetase, EC 6.1.1.11
   ATP + L-serine + tRNA(Ser) -> AMP + diphosphate + Ser-tRNA(Ser)  (cytoplasm)
   Genes: YALI0B05918g or YALI0F02629g
   Evidence: PMID 3031581
   Note: Reaction included due to orthology and bidirectional BLAST with S. cerevisiae gene, added by getModelFromHomology

29. threonyl-tRNA synthetase, EC 6.1.1.3
   ATP + L-threonine + tRNA(Thr) -> AMP + diphosphate + Thr-tRNA(Thr)  (cytoplasm)
   Genes: YALI0A09427g or YALI0F11231g
   Evidence: PMID 2995918

30. threonyl-tRNA synthetase, EC 6.1.1.3
   ATP + L-threonine + tRNA(Thr), mitchondrial -> AMP + diphosphate + Thr-tRNA(Thr)  (mitochondrion)
   Genes: YALI0A09427g or YALI0F11231g
   Evidence: PMID 2999113

31. tryptophanyl-tRNA synthetase, EC 6.1.1.2
   ATP + L-tryptophan + tRNA(Trp) -> AMP + diphosphate + Trp-tRNA(Trp)  (cytoplasm)
   Genes: YALI0B08943g
   Evidence: PMID 9046085
   Note: Reaction included due to orthology and bidirectional BLAST with S. cerevisiae gene, added by getModelFromHomology

32. tryptophanyl-tRNA synthetase, EC 6.1.1.2
   ATP + L-tryptophan + tRNA(Trp), mitchondrial -> AMP + diphosphate + Trp-tRNA(Trp)  (mitochondrion)
   Genes: YALI0C18425g
   Evidence: PMID 2999114
   Note: Reaction included due to orthology and bidirectional BLAST with S. cerevisiae gene, added by getModelFromHomology

33. tyrosyl-tRNA synthetase, EC 6.1.1.1
   ATP + L-tyrosine + tRNA(Tyr) -> AMP + diphosphate + Tyr-tRNA(Tyr)  (cytoplasm)
   Genes: YALI0C15224g
   Evidence: PMID 8509419
   Note: Reaction included due to orthology and bidirectional BLAST with S. cerevisiae gene, added by getModelFromHomology

34. tyrosyl-tRNA synthetase, EC 6.1.1.1
   ATP + L-tyrosine + tRNA(Tyr), mitchondrial -> AMP + diphosphate + Tyr-tRNA(Tyr)  (mitochondrion)
   Genes: YALI0E29139g
   Evidence: PMID 3315228
   Note: Reaction included due to orthology with S. cerevisiae gene, added by getModelFromHomology

35. valyl-tRNA synthetase, EC 6.1.1.9
   ATP + L-valine + tRNA(Val) -> AMP + diphosphate + Val-tRNA(Val)  (cytoplasm)
   Genes: YALI0F20218g
   Evidence: PMID 3294828
   Note: Reaction included due to orthology and bidirectional BLAST with S. cerevisiae gene, added by getModelFromHomology

36. valyl-tRNA synthetase, EC 6.1.1.9
   ATP + L-valine + tRNA(Val), mitchondrial -> AMP + diphosphate + Val-tRNA(Val)  (mitochondrion)
   Genes: YALI0F20218g
   Evidence: PMID 3294828
   Note: Reaction included due to orthology and bidirectional BLAST with S. cerevisiae gene, added by getModelFromHomology

Subsystem: Aminoacyl-tRNA biosynthesis